Amino sugar and nucleotide sugar metabolism in an organism or community that the file does not name
Subsystem of bin10.mdl (vicru93/Community-scale-metabolic-modelling-in-AD), a genome-scale metabolic model of an organism or community that the file does not name. It holds 11 reactions and 21 genes.
The model file names no subsystems; reactions are grouped by the subsystem or pathway that their identifiers have in BiGG, VMH, KEGG or MetaCyc, so a group may be only a fragment of its pathway.

1. N-acetylmuramate 6-phosphate hydro-lyase (N-acetyl-D-glucosamine 6-phosphate forming), EC 4.2.1.126
   H2O + MurNAc 6-phosphate <-> H+ + D-Lactate + N-Acetyl-D-glucosamine 6-phosphate  (cytosol)
   Genes: bin10.fa_assembly.RAST.CDS.106 and bin10.fa_assembly.RAST.CDS.424

2. N-Acetyl-D-glucosamine-6-phosphate amidohydrolase, EC 3.5.1.25
   H2O + N-Acetyl-D-glucosamine 6-phosphate <-> Acetate + D-Glucosamine phosphate  (cytosol)
   Genes: bin10.fa_assembly.RAST.CDS.907 and bin10.fa_assembly.RAST.CDS.907_mRNA

3. D-glucosamine-6-phosphate aminohydrolase (ketol isomerizing), EC 3.5.99.6
   H2O + D-Glucosamine phosphate -> NH3 + D-fructose-6-phosphate  (cytosol)
   Genes: bin10.fa_assembly.RAST.CDS.115 and bin10.fa_assembly.RAST.CDS.115_mRNA

4. N-Acetyl-D-glucosamine 6-phosphate 2-epimerase, EC 5.1.3.9
   N-Acetyl-D-glucosamine 6-phosphate <-> N-Acetylmannosamine 6-phosphate  (cytosol)
   Genes: bin10.fa_assembly.RAST.CDS.299 and bin10.fa_assembly.RAST.CDS.299_mRNA

5. N-Acetyl-D-glucosamine 1-phosphate 1,6-phosphomutase, EC 5.4.2.3
   N-Acetyl-D-glucosamine 6-phosphate -> N-Acetyl-D-glucosamine1-phosphate  (cytosol)

6. UTP:N-acetyl-alpha-D-glucosamine-1-phosphate uridylyltransferase, EC 2.7.7.23
   UTP + N-Acetyl-D-glucosamine1-phosphate -> PPi + UDP-N-acetylglucosamine  (cytosol)
   Genes: bin10.fa_assembly.RAST.CDS.1569

7. Phosphoenolpyruvate:UDP-N-acetyl-D-glucosamine 1-carboxyvinyl-transferase, EC 2.5.1.7
   UDP-N-acetylglucosamine + Phosphoenolpyruvate -> Phosphate + UDP-N-acetylglucosamine enolpyruvate  (cytosol)
   Genes: bin10.fa_assembly.RAST.CDS.527_mRNA and bin10.fa_assembly.RAST.CDS.527

8. UDP-N-acetylmuramate:NADP+ oxidoreductase, EC 1.1.1.158, 1.3.1.98
   NADP + UDP-MurNAc <-> NADPH + H+ + UDP-N-acetylglucosamine enolpyruvate  (cytosol)
   Genes: (bin10.fa_assembly.RAST.CDS.313 and bin10.fa_assembly.RAST.CDS.313_mRNA) or bin10.fa_assembly.RAST.CDS.313

9. ATP:N-acyl-D-mannosamine 6-phosphotransferase, EC 2.7.1.60
   ATP + N-Acetyl-D-mannosamine -> ADP + H+ + N-Acetylmannosamine 6-phosphate  (cytosol)
   Genes: bin10.fa_assembly.RAST.CDS.324 and bin10.fa_assembly.RAST.CDS.804_mRNA and bin10.fa_assembly.RAST.CDS.324_mRNA and bin10.fa_assembly.RAST.CDS.804

10. chitobiose N-acetylglucosaminohydrolase, EC 3.2.1.52
   H2O + Chitobiose -> 2 N-Acetyl-D-glucosamine  (cytosol)
   Genes: (bin10.fa_assembly.RAST.CDS.1001 and bin10.fa_assembly.RAST.CDS.1001_mRNA) or (bin10.fa_assembly.RAST.CDS.116_mRNA and bin10.fa_assembly.RAST.CDS.116)

11. Acetyl-CoA:D-glucosamine-1-phosphate N-acetyltransferase, EC 2.3.1.157
   Acetyl-CoA + D-Glucosamine1-phosphate -> CoA + H+ + N-Acetyl-D-glucosamine1-phosphate  (cytosol)
   Genes: bin10.fa_assembly.RAST.CDS.1569